Fatty acid oxidation in Salmonella enterica subsp enterica serovar Hadar str 2011K 0112
Subsystem of AGORA2 Salmonella enterica subsp enterica serovar Hadar str 2011K 0112, a genome-scale metabolic model of Salmonella enterica subsp enterica serovar Hadar str 2011K 0112, version 2.01. It holds 21 reactions and 19 genes.

1. acetyl-CoA C-acyltransferase (butanoyl-CoA) (r) (ACACT2r), EC 2.3.1.16
   Acetyl-CoA + Butanoyl-CoA <=> 3-Oxohexanoyl-CoA + CoA  (cytosol)
   Genes: (B388_RS0115335 or WP_001248115.1 or WP_000438778.1 or B388_RS0119495) or (B388_RS0105975 or B388_RS0119495 or WP_000665980.1 or B388_RS0115335)

2. acetyl-CoA C-acyltransferase (hexanoyl-CoA) (r) (ACACT3r), EC 2.3.1.16
   Acetyl-CoA + Hexanoyl-CoA (n-C6:0CoA) <=> 3-Oxooctanoyl-CoA + CoA  (cytosol)
   Genes: B388_RS0115335 or WP_001248115.1 or WP_000438778.1 or B388_RS0119495

3. acetyl-CoA C-acyltransferase (octanoyl-CoA) (r) (ACACT4r), EC 2.3.1.16
   Acetyl-CoA + Octanoyl-CoA (n-C8:0CoA) <=> 3-Oxodecanoyl-CoA + CoA  (cytosol)
   Genes: B388_RS0119495 or WP_000438778.1 or WP_001248115.1 or B388_RS0115335

4. acetyl-CoA C-acyltransferase (decanoyl-CoA) (r) (ACACT5r), EC 2.3.1.16
   Acetyl-CoA + Decanoyl-CoA (n-C10:0CoA) <=> 3-Oxododecanoyl-CoA + CoA  (cytosol)
   Genes: WP_000438778.1 or B388_RS0119495 or B388_RS0115335 or WP_001248115.1

5. acetyl-CoA C-acyltransferase (dodecanoyl-CoA) (r) (ACACT6r), EC 2.3.1.16
   Acetyl-CoA + Dodecanoyl-CoA (n-C12:0CoA) <=> 3-Oxotetradecanoyl-CoA + CoA  (cytosol)
   Genes: B388_RS0115335 or WP_001248115.1 or B388_RS0119495 or WP_000438778.1

6. acetyl-CoA C-acyltransferase (tetradecanoyl-CoA) (r) (ACACT7r), EC 2.3.1.16
   Acetyl-CoA + Tetradecanoyl-CoA (n-C14:0CoA) <=> 3-oxopalmitoyl-CoA(4-) + CoA  (cytosol)
   Genes: B388_RS0119495 or WP_000438778.1 or WP_001248115.1 or B388_RS0115335

7. O-Acylcarnitine acylhydrolase (ACAH)
   H2O + O-Acylcarnitine <=> R total + L-Carnitine + H+  (cytosol)
   Genes: B388_RS0112345 or WP_000815468.1

8. crotonobetainyl-CoA: carnitine CoA transferase (CRNCBCT), EC 2.8.3.21
   L-Carnitine + crotonobetainyl-CoA <=> L-Carnitinyl-CoA + crotonobetaine  (cytosol)
   Genes: B388_RS0100910

9. Butyrobetainyl-CoA conversion to crotonobetainyl-CoA (BBTCOAOX)
   gamma-butyrobetainyl-CoA + NAD+ <=> crotonobetainyl-CoA + H+ + NADH  (cytosol)

10. Acylcoa Hydrolase, Cis, Cis-11, 14-Eicosadienoyl Coenzyme A (CE4843HYDc)
   cis,cis-11,14-eicosadienoyl-CoA + H2O => CoA + Cis,Cis-11,14-Eicosadienoic Acid + H+  (cytosol)
   Genes: WP_000425488.1 or B388_RS0120685

11. (13Z,16Z)-Docosadi-13,16-enoyl-CoA hydrolase (DCOAH)
   (13Z,16Z)-Docosadi-13,16-enoyl-CoA + H2O <=> CoA + 13,16-Docosadienoic acid + 2 H+  (cytosol)
   Genes: WP_000425488.1 or B388_RS0120685

12. fatty-acyl-ACP hydrolase (FA80ACPHi), EC 3.1.2.21
   H2O + Octanoyl-ACP (n-C8:0ACP) => acyl carrier protein + H+ + octanoate (n-C8:0)  (cytosol)
   Genes: B388_RS0120685 or WP_000425488.1

13. Acetyl Coenzyme A Acp Transacylase (ACOATA), EC 2.3.1.38
   acyl carrier protein + Acetyl-CoA <=> Acetyl-ACP + CoA  (cytosol)
   Genes: B388_RS0108980 and B388_RS0108960

14. fatty-acyl-ACP hydrolase (FAACPH)
   Decanoyl-ACP (n-C10:0ACP) + H2O <=> acyl carrier protein + caprate + H+  (cytosol)
   Genes: B388_RS0120685 or WP_000425488.1

15. Malonyl Coenzyme A-Acp Transacylase (MCOATA), EC 2.3.1.85
   acyl carrier protein + Malonyl-CoA <=> CoA + Malonyl-[acyl-carrier protein]  (cytosol)
   Genes: B388_RS0108975

16. (3S)-3-Hydroxyacyl-CoA:NAD+ oxidoreductase (HACLCOAOR)
   (S)-3-Hydroxyacyl-CoA + NAD+ <=> 3-Oxoacyl-CoA + H+ + NADH  (cytosol)
   Genes: B388_RS0115330 or B388_RS0119490

17. Palmitoyl Coenzyme A Hydrolase (HMR_0366), EC 3.1.2.2
   clupanodonyl CoA + H2O => clupanodonic acid + CoA + H+  (cytosol)
   Genes: B388_RS0120685 or WP_000425488.1

18. Palmitoyl Coenzyme A Hydrolase (HMR_0382), EC 3.1.2.2
   11Z,14Z,17Z-Eicosatrienoyl Coenzyme A + H2O => 11,14,17-Eicosatrienoic acid + CoA + H+  (cytosol)
   Genes: WP_000425488.1 or B388_RS0120685

19. Palmitoyl Coenzyme A Hydrolase (HMR_0414), EC 3.1.2.2
   adrenyl coenzyme A + H2O => adrenic acid + CoA + H+  (cytosol)
   Genes: WP_000425488.1 or B388_RS0120685

20. Palmitoyl-CoA:retinol O-acyltransferase (PCOAAT)
   O2 + Palmitoyl-CoA (n-C16:0CoA) + All-trans-Retinol => Retinyl Palmitate + CoA + H2O  (cytosol)
   Genes: B388_RS0115070 or WP_000086692.1

21. (5-Glutamyl)-Peptide:Amino-Acid 5-Glutamyltransferase Arachidonic Acid Metabolism (r0641), EC 3.4.19.14
   H2O + leukotriene C4(2-) <=> L-glutamate + Leukotriene D4  (cytosol)
   Genes: WP_001113057.1